One subsystem of bin_41 (msysbio/microbetag), a genome-scale metabolic model of an organism or community that the file does not name: 3 reactions and 3 genes.
The model file names no subsystems; reactions are grouped by the subsystem or pathway that their identifiers have in BiGG, VMH, KEGG or MetaCyc, so a group may be only a fragment of its pathway.

1. Cellulose synthase  UDP forming
   H2O [cytosol] + 4 UDPglucose [cytosol] → Cellulose (n=4 repeating units) [periplasm] + 4 H+ [cytosol] + 4 UDP [cytosol]
   Genes: SCN18_26_2_15_R1_F_scaffold_48_213829_216657__

2. Endo 1 4 D glucanase cellolose
   Cellulose (n=4 repeating units) + H2O → 2 Cellobiose  (periplasm)
   Genes: SCN18_26_2_15_R1_F_scaffold_105_130371_131795__

3. Beta glucosidase  periplasmic
   Cellobiose + H2O → 2 D-Glucose  (periplasm)
   Genes: SCN18_26_2_15_R1_F_scaffold_1384_9870_12023__

Genes: SCN18_26_2_15_R1_F_scaffold_1384_9870_12023__, SCN18_26_2_15_R1_F_scaffold_105_130371_131795__, SCN18_26_2_15_R1_F_scaffold_48_213829_216657__

Subsystem: Cell Envelope Biosynthesis, Cellulose Metabolism